One subsystem of AGORA 1.03 Pseudomonas monteilii QM, a genome-scale metabolic model of Pseudomonas monteilii QM: 12 reactions and 19 genes.

reaction | equation | compartment | EC | gene rule | PMID
glutamate racemase | D-Glutamate ⇌ L-glutamate(1-) | cytosol | 5.1.1.3 | 1123524.3.peg.2443 | -
4-aminobutyrate transaminase | 4-Aminobutanoate + 2-Oxoglutarate ⇌ L-glutamate(1-) + Succinic semialdehyde | cytosol | - | g.24403.CDS.774 or g.24403.CDS.3807 | -
L-Alanine Transaminase | 2-Oxoglutarate + L-alanine ⇌ L-glutamate(1-) + pyruvate | cytosol | 2.6.1.2 | - | -
Glutamine Synthetase | ATP + L-glutamate(1-) + Ammonium → ADP + L-glutamine + H+ + phosphate | cytosol | 6.3.1.2 | 1123524.3.peg.1470 or 1123524.3.peg.5015 | -
glutaminase | L-glutamine + H2O → L-glutamate(1-) + Ammonium | cytosol | 1.4.1.13, 1.4.7.1, 3.5.1.2 | 1123524.3.peg.139 | -
Glutamate Decarboxylase | L-glutamate(1-) + H+ → 4-Aminobutanoate + CO2 | cytosol | 4.1.1.15 | g.24403.CDS.2965 | -
glutamate dehydrogenase (NAD) | L-glutamate(1-) + H2O + NAD+ → 2-Oxoglutarate + H+ + NADH + Ammonium | cytosol | 1.4.1.2, 1.4.1.3, 1.4.1.4 | 1123524.3.peg.4092 | -
glutamate dehydrogenase (NADP) | L-glutamate(1-) + H2O + NADP+ ⇌ 2-Oxoglutarate + H+ + NADPH + Ammonium | cytosol | 1.4.1.13, 1.4.1.3, 1.4.1.4 | 1123524.3.peg.2504 | -
L-Glutamate:NADP+ oxidoreductase (transaminating) | 2 L-glutamate(1-) + NADP+ ⇌ 2-Oxoglutarate + L-glutamine + H+ + NADPH | cytosol | - | (g.24403.CDS.5168 or g.24403.CDS.1588) and (g.24403.CDS.1956) | -
glutamate synthase (NADPH) | 2-Oxoglutarate + L-glutamine + H+ + NADPH → 2 L-glutamate(1-) + NADP+ | cytosol | 1.4.1.13 | 1123524.3.peg.1497 or 1123524.3.peg.1498 or 1123524.3.peg.5017 or 1123524.3.peg.5018 | -
1-pyrroline-5-carboxylate dehydrogenase | 1-Pyrroline-5-carboxylate + 2 H2O + NAD+ → L-glutamate(1-) + H+ + NADH | cytosol | 1.2.1.88, 1.5.1.12 | g.24403.CDS.1325 or g.24403.CDS.1059 or g.24403.CDS.1306 | -
1-pyrroline-5-carboxylate dehydrogenase | L-Glutamate 5-semialdehyde + H2O + NAD+ → L-glutamate(1-) + 2 H+ + NADH | cytosol | 1.2.1.88, 1.5.1.12 | g.24403.CDS.1059 or g.24403.CDS.1325 or g.24403.CDS.1306 | -

Genes: g.24403.CDS.774, g.24403.CDS.3807, 1123524.3.peg.1470, 1123524.3.peg.5015, g.24403.CDS.2965, 1123524.3.peg.4092, 1123524.3.peg.2504, 1123524.3.peg.139, g.24403.CDS.5168, g.24403.CDS.1588, g.24403.CDS.1956, 1123524.3.peg.2443, 1123524.3.peg.1497, 1123524.3.peg.1498, 1123524.3.peg.5017, 1123524.3.peg.5018, g.24403.CDS.1325, g.24403.CDS.1059, g.24403.CDS.1306

Subsystem: Glutamate metabolism